Pseudomonas_aeruginosa_BLD15_1_SEED_model (liaochen1988/Source_code_for_Pseudomonas_Metabolomics_Paper): Biotin metabolism
Organism: Pseudomonas aeruginosa
4 reactions and 4 genes.
The model file names no subsystems; reactions are grouped by the subsystem or pathway that their identifiers have in BiGG, VMH, KEGG or MetaCyc, so a group may be only a fragment of its pathway.

1. Biotinyl-5'-AMP:apo-[carboxylase] ligase (AMP-forming) (rxn06864_c0), EC 6.3.4.10, 6.3.4.11, 6.3.4.15
   Biotinyl-5-AMP + Apo-[carboxylase] <=> AMP + H+ + Holo-[carboxylase]  (cytosol_0)
   Genes: fig|287.6641.peg.3442 or fig|287.6641.peg.563

2. Biotin:CoA ligase (AMP-forming) (rxn00792_c0), EC 6.2.1.11, 6.3.4.10, 6.3.4.11
   PPi + Biotinyl-5-AMP => ATP + BIOT  (cytosol_0)
   Genes: fig|287.6641.peg.563 or fig|287.6641.peg.3442

3. 6 Carboxyhexanoyl CoA L alanine C carboxyhexanoyltransferase decarboxylating (rxn02297_c0), EC 2.3.1.47
   L-Alanine + H+ + Pimeloyl-CoA => CoA + CO2 + 8-Amino-7-oxononanoate  (cytosol_0)
   Genes: fig|287.6641.peg.570

4. S-Adenosyl-L-methionine:8-amino-7-oxononanoate aminotransferase (rxn02312_c0), EC 2.6.1.62
   S-Adenosyl-L-methionine + 8-Amino-7-oxononanoate <=> 7-8-Diaminononanoate + S-Adenosyl-4-methylthio-2-oxobutanoate  (cytosol_0)
   Genes: fig|287.6641.peg.483

Genes: fig|287.6641.peg.3442, fig|287.6641.peg.563, fig|287.6641.peg.483, fig|287.6641.peg.570